One subsystem of Path2Models BMID000000140596, a genome-scale metabolic model of Olsenella uli (strain ATCC 49627 / DSM 7084 / CIP 109912 / JCM 12494 / VPI D76D-27C): 16 reactions and 21 genes.
The model assigns no subsystems; reactions are grouped by the KEGG pathway of their KEGG reaction, so a group may be only a fragment of its pathway. Arrows are two-way because the pipeline did not curate directions.

- CoA + acetoacetyl-CoA(4-) <=> 2 acetyl-CoA(4-) in the intracellular. Acetyl-CoA:acetyl-CoA C-acetyltransferase (EC 2.3.1.16, 2.3.1.9), encoded by OLSU_RS02585. KEGG R00238.
- H(+) + pyruvate + D-glyceraldehyde 3-phosphate <=> CO(2) + 1-deoxy-D-xylulose 5-phosphate(2-) in the intracellular. 1-Deoxy-D-xylulose-5-phosphate pyruvate-lyase (carboxylating) (EC 2.2.1.7), encoded by OLSU_RS03985 or MetaCyc_GHMD_818_MONOMER. KEGG R05636.
- H(+) + NADPH + 1-deoxy-D-xylulose 5-phosphate(2-) <=> 2-C-methyl-D-erythritol 4-phosphate(2-) + NADP(+) in the intracellular. 1-Deoxy-D-xylulose-5-phosphate isomeroreductase (EC 1.1.1.267), encoded by dxr or MetaCyc_GHMD_922_MONOMER. KEGG R05688.
- H(+) + diphosphate(3-) + 4-CDP-2-C-methyl-D-erythritol(2-) <=> H(+) + 2-C-methyl-D-erythritol 4-phosphate(2-) + CTP(3-) in the intracellular. CTP: 2-C-Methyl-D-erythritol 4-phosphate cytidylyltransferase (EC 2.7.7.60), encoded by ispD or MetaCyc_GHMD_1675_MONOMER. KEGG R05633.
- Dimethylallyl diphosphate + H2O + NADP(+) <=> H(+) + NADPH + 1-hydroxy-2-methyl-2-(E)-butenyl 4-diphosphate in the intracellular. dimethyallyl diphosphate:NADP+ oxidoreductase (EC 1.17.1.2), encoded by ispH or MetaCyc_GHMD_941_MONOMER. KEGG R07219.
- H(+) + 2-C-methyl-D-erythritol 2,4-cyclic diphosphate(2-) + 2 reduced ferredoxin <=> 2 oxidized ferredoxin + H2O + 1-hydroxy-2-methyl-2-(E)-butenyl 4-diphosphate in the intracellular. (E)-4-hydroxy-3-methylbut-2-en-1-yl-diphosphate:oxidized ferredoxin oxidoreductase (hydrating) (EC 1.17.7.1), encoded by ispG or MetaCyc_GHMD_924_MONOMER. KEGG R08689.
- Dimethylallyl diphosphate + H2O + NAD(+) <=> H(+) + NADH(2-) + 1-hydroxy-2-methyl-2-(E)-butenyl 4-diphosphate in the intracellular. R08210 (EC 1.17.1.2), encoded by ispH. KEGG R08210.
- H2O + NADP(+) + Isopentenyl diphosphate <=> H(+) + NADPH + 1-hydroxy-2-methyl-2-(E)-butenyl 4-diphosphate in the intracellular. isopentenyl-diphosphate:NAD(P)+ oxidoreductase (EC 1.17.1.2), encoded by ispH or MetaCyc_GHMD_941_MONOMER. KEGG R05884.
- H2O + NAD(+) + Isopentenyl diphosphate <=> H(+) + NADH(2-) + 1-hydroxy-2-methyl-2-(E)-butenyl 4-diphosphate in the intracellular. isopentenyl-diphosphate:NAD+ oxidoreductase (EC 1.17.1.2), encoded by ispH. KEGG R08209.
- H(+) + 4-CDP-2-C-methyl-D-erythritol 2-phosphate + ADP <=> 4-CDP-2-C-methyl-D-erythritol(2-) + ATP in the intracellular. ATP:4-(Cytidine 5'-diphospho)-2-C-methyl-D-erythritol 2-phosphotransferase (EC 2.7.1.148), encoded by OLSU_RS08390 or MetaCyc_GHMD_1721_MONOMER. KEGG R05634.
- 4-CDP-2-C-methyl-D-erythritol 2-phosphate <=> 2-C-methyl-D-erythritol 2,4-cyclic diphosphate(2-) + CMP in the intracellular. 2-Phospho-4-(cytidine 5'-diphospho)-2-C-methyl-D-erythritol CMP-lyase (cyclizing) (EC 4.6.1.12), encoded by ispF or MetaCyc_GHMD_1674_MONOMER. KEGG R05637.
- Dimethylallyl diphosphate <=> Isopentenyl diphosphate in the intracellular. Isopentenyl-diphosphate delta3-delta2-isomerase (EC 5.3.3.2), encoded by idi or MetaCyc_GHMD_1496_MONOMER. KEGG R01123.
- Dimethylallyl diphosphate + Isopentenyl diphosphate <=> Geranyl diphosphate + diphosphate(3-) in the intracellular. GPPSYN-RXN (EC 2.5.1.1, 2.5.1.10, 2.5.1.29), encoded by OLSU_RS07800 or MetaCyc_GHMD_1597_MONOMER. KEGG R01658.
- Geranyl diphosphate + Isopentenyl diphosphate <=> diphosphate(3-) + Farnesyl diphosphate in the intracellular. Geranyl-diphosphate:isopentenyl-diphosphate geranyltrans-transferase (EC 2.5.1.1, 2.5.1.10, 2.5.1.29), encoded by OLSU_RS07800 or MetaCyc_GHMD_1597_MONOMER. KEGG R02003.
- Farnesyl diphosphate + 8 Isopentenyl diphosphate <=> 8 diphosphate(3-) + Undecaprenyl diphosphate in the intracellular. (2E,6E)-farnesyl-diphosphate:isopentenyl-diphosphate cistransferase (adding 8 isopentenyl units) (EC 2.5.1.31), encoded by OLSU_RS04485 or MetaCyc_GHMD_920_MONOMER. KEGG R06447.
- Farnesyl diphosphate + Isopentenyl diphosphate <=> diphosphate(3-) + Geranylgeranyl diphosphate in the intracellular. trans,trans-Farnesyl-diphosphate:isopentenyl-diphosphate farnesyltranstransferase (EC 2.5.1.29), encoded by OLSU_RS07800. KEGG R02061.

Genes: OLSU_RS02585, OLSU_RS03985, MetaCyc_GHMD_818_MONOMER, dxr, MetaCyc_GHMD_922_MONOMER, ispD, MetaCyc_GHMD_1675_MONOMER, OLSU_RS08390, MetaCyc_GHMD_1721_MONOMER, ispF, MetaCyc_GHMD_1674_MONOMER, ispG, MetaCyc_GHMD_924_MONOMER, ispH, MetaCyc_GHMD_941_MONOMER, idi, MetaCyc_GHMD_1496_MONOMER, OLSU_RS07800, MetaCyc_GHMD_1597_MONOMER, OLSU_RS04485, MetaCyc_GHMD_920_MONOMER

Subsystem: Terpenoid backbone biosynthesis